One subsystem of 79880.20 (emmamglass/ProbioticsAndWomensHealth), a genome-scale metabolic model of Shouchella clausii: 6 reactions and 13 genes.
The model file names no subsystems; reactions are grouped by the subsystem or pathway that their identifiers have in BiGG, VMH, KEGG or MetaCyc, so a group may be only a fragment of its pathway.
Identifiers like bcl:ABC2132 are KEGG genes, often of other species, which seem to stand in for this genome's matching genes.

1. rxn07541, EC 1.7.1.-
   o-Nitrobenzoate + 2 NADPH + 2 H+ <=> o-Hydroxylaminobenzoate + H2O + 2 NADP  (cytosol)
   Genes: ag:BAF56676

2. Benzoyl phosphate phosphohydrolase, EC 3.6.1.7
   Benzoyl phosphate + H2O => Phosphate + H+ + Benzoate  (cytosol)
   Genes: bcl:ABC2132

3. 4-Nitrophenylphosphatase, EC 3.1.3.1, 3.1.3.2, 3.1.3.41
   4-Nitrophenyl phosphate + H2O <=> PNP + Phosphate  (cytosol)
   Genes: bha:BH1074 or nph:NP_2774A or bcl:ABC2945

4. Acylamide aminohydrolase, EC 3.5.1.4
   Benzamide + H2O => NH3 + Benzoate  (cytosol)
   Genes: lagg:B0E33_10030 or bcl:ABC2593 or vei:Veis_0353 or bcl:ABC3731

5. vanillin:NAD oxidoreductase, EC 1.2.1.67
   Vanillin + H2O + NAD <=> Vanillate + NADH + 2 H+  (cytosol)
   Genes: pstg:E8M01_18255 or phr:C6569_00880

6. 4-Hydroxybenzoate Carboxy-Lyase (Phenol-Forming), EC 4.1.1.61
   4-Hydroxybenzoate + H+ => Phenol + CO2  (cytosol)
   Genes: bsl:A7A1_2129 or bcl:ABC0633

Genes: ag:BAF56676, bcl:ABC2132, bha:BH1074, nph:NP_2774A, bcl:ABC2945, lagg:B0E33_10030, bcl:ABC2593, vei:Veis_0353, bcl:ABC3731, pstg:E8M01_18255, phr:C6569_00880, bsl:A7A1_2129, bcl:ABC0633

Subsystem: Aminobenzoate degradation